A KEGG organism pathway
Organism: Aquimarina sp. TRL1 (Prokaryotes > Bacteria > Bacteroidota > Aquimarina)
Projected from a reference pathway through KEGG orthologs, so not all of it need apply to this organism.
Only part of this genome's gene assignments is listed here.

## Genes
  mnmA (HN014_00350): tRNA-uridine 2-sulfurtransferase [K00566; EC 2.8.1.13]
  HN014_07450: sulfurtransferase [K01011; EC 2.8.1.1, 2.8.1.2]
  thiS (HN014_05915): sulfur carrier protein [K03154]
  moaA (HN014_03560): GTP 3',8-cyclase [K03639; EC 4.1.99.22]
  HN014_05880: HesA/MoeB/ThiF family protein [K21147; EC 2.7.7.80, 2.7.7.-, 2.8.1.11, 2.8.1.-]

This pathway is Sulfur relay system - Aquimarina sp. TRL1.
KEGG pathway aqr04122
Class: Genetic Information Processing > Folding, sorting and degradation
